Vitamin B12 metabolism in Escherichia coli FRIK1985
Subsystem of AGORA2 Escherichia coli FRIK1985, a genome-scale metabolic model of Escherichia coli FRIK1985, version 2.01. It holds 21 reactions and 16 genes.

1. adenosylcobinamide amidohydrolase, EC 3.5.1.90
   adenosyl-cobyric acid + 1-Aminopropan-2-ol <=> Adenosyl cobinamide + Water  (cytosol)
   Genes: WP_001322278.1
   MetaNetX MNXR81558

2. Adenosyl cobinamide kinase, EC 2.7.1.156
   Adenosyl cobinamide + ATP => Adenosyl cobinamide phosphate + ADP + proton  (cytosol)
   Genes: ECFRIK1985_RS15575 or (ECFRIK1985_RS01485 or WP_000951872.1)
   MetaNetX MNXR81559

3. Adenosyl cobinamide phosphate guanyltransferase, EC 2.7.1.156
   Adenosyl cobinamide phosphate + GTP + proton => Adenosine-GDP-cobinamide + Diphosphate  (cytosol)
   Genes: 1005476.3.2725_35.peg
   MetaNetX MNXR356

4. Adenosylcobalamin 5-phosphate synthase, EC 3.1.3.73
   Adenosine-GDP-cobinamide + N1-(alpha-D-ribosyl)-5,6-dimethylbenzimidazole => Adenosylcobalamin + GMP + proton  (cytosol)
   Genes: 1005476.3.2724_37.peg
   MetaNetX MNXR81563

5. cob(I)alamin adenosyltransferase, EC 2.5.1.17
   ATP + Cob(I)alamin + proton <=> Adenosylcobalamin + triphosphate(5-)  (cytosol)
   MetaNetX MNXR81874

6. Cobinamide adenyltransferase, EC 2.5.1.17
   ATP + Cobinamide + proton <=> Adenosyl cobinamide + triphosphate(5-)  (cytosol)
   Genes: ECFRIK1985_RS11020 or ECFRIK1985_RS05240
   MetaNetX MNXR81868

7. Adenosyl cobinamide kinase (GTP), EC 2.7.1.156
   Adenosyl cobinamide + GTP => Adenosyl cobinamide phosphate + GDP + proton  (cytosol)
   Genes: ECFRIK1985_RS15575 or (WP_000951872.1 or ECFRIK1985_RS01485)
   MetaNetX MNXR85460

8. adenosylcobinamide-phosphate synthase, EC 6.3.1.10
   adenosyl-cobyric acid + 1-Aminopropan-2-ol + ATP => Adenosyl cobinamide + ADP + proton + hydrogenphosphate  (cytosol)
   Genes: 1005476.3.1606.peg
   MetaNetX MNXR81553

9. adenosylcobinamide-phosphate synthase, EC 6.3.1.10
   adenosyl-cobyric acid + D-1-Aminopropan-2-ol O-phosphate + ATP => Adenosyl cobinamide phosphate + ADP + proton + hydrogenphosphate  (cytosol)
   Genes: 1005476.3.1606.peg
   MetaNetX MNXR469

10. precorrin-4 C11-methyltransferase, EC 2.1.1.133
   S-Adenosyl-L-methionine + cobalt-precorrin 4 => S-Adenosyl-L-homocysteine + cobalt-precorrin 5 + proton  (cytosol)
   MetaNetX MNXR68568

11. S adenosyl L methionine precorrin 1 C methyltransferase
   S-Adenosyl-L-methionine + Precorrin 1 <=> S-Adenosyl-L-homocysteine + dihydrosirohydrochlorin  (cytosol)
   Genes: ECFRIK1985_RS23970
   MetaNetX MNXR6043

12. S adenosyl L methionine uroporphyrinogen III C methyltransferase
   S-Adenosyl-L-methionine + Uroporphyrinogen III <=> S-Adenosyl-L-homocysteine + proton + Precorrin 1  (cytosol)
   Genes: ECFRIK1985_RS23970
   MetaNetX MNXR5475

13. sirohydrochlorin dehydrogenase (NAD), EC 1.3.1.76, 2.1.1.107
   dihydrosirohydrochlorin + Nicotinamide adenine dinucleotide => proton + Nicotinamide adenine dinucleotide - reduced + sirohydrochlorin  (cytosol)
   Genes: 1005476.3.4272_1.peg or 1005476.3.4272_1.peg
   MetaNetX MNXR69898

14. sirohydrochlorin ferrochelatase, EC 2.1.1.107, 1.3.1.76, 4.99.1.4
   Fe2+ + sirohydrochlorin => 3 proton + Siroheme  (cytosol)
   Genes: ECFRIK1985_RS23970
   MetaNetX MNXR69900

15. precorrin-5 C1-methyltransferase, EC 2.1.1.-
   S-Adenosyl-L-methionine + cobalt-precorrin 5 + Water => Acetaldehyde + S-Adenosyl-L-homocysteine + cobalt-precorrin 6 + proton  (cytosol)
   MetaNetX MNXR68569

16. Oxygen Independent coproporphyrinogen-III oxidase, EC 1.3.99.22
   2 S-Adenosyl-L-methionine + Coproporphyrinogen III => 2 Carbon dioxide + 2 5-Deoxyadenosine + 2 L-methionine + Protoporphyrinogen IX  (cytosol)
   Genes: ECFRIK1985_RS27030
   MetaNetX MNXR1273

17. protoporphyrinogen oxidase (anaerobic), EC 1.3.3.4
   3 Fumarate + Protoporphyrinogen IX => Protoporphyrin + 3 Succinate  (cytosol)
   Genes: ECFRIK1985_RS26970
   MetaNetX MNXR69778

18. cob(II)yrinic acid a,c-diamide reductase, EC 1.16.8.1
   2 Cob(II)yrinate a,c diamide + Nicotinamide adenine dinucleotide - reduced => 2 Cob(I)yrinate a,c diamide + proton + Nicotinamide adenine dinucleotide  (cytosol)
   MetaNetX MNXR71302

19. cob(I)yrinic acid a,c-diamide adenosyltransferase, EC 2.5.1.17
   ATP + Cob(I)yrinate a,c diamide + proton => Adenosyl cobyrinate diamide + triphosphate(5-)  (cytosol)
   Genes: 1005476.3.1908_31.peg or 1005476.3.953_31.peg
   MetaNetX MNXR82082

20. L threonine kinase, EC 2.7.1.177
   ATP + L-threonine => ADP + proton + L-Threonine O-3-phosphate  (cytosol)
   MetaNetX MNXR27465

21. alpha-ribazole 5-phosphate phosphatase, EC 3.1.3.-
   N1-(5-Phospho-alpha-D-ribosyl)-5,6-dimethylbenzimidazole + Water => hydrogenphosphate + N1-(alpha-D-ribosyl)-5,6-dimethylbenzimidazole  (cytosol)
   Genes: ECFRIK1985_RS04800
   MetaNetX MNXR4671